Pentose phosphate pathway in Halomonas
Subsystem of HalomonasModelFBC (EnuhBlaise/Halomonas-elongata-Genome-Scale-Model), a genome-scale metabolic model of Halomonas. It holds 11 reactions and 15 genes.
The model file names no subsystems; reactions are grouped by the subsystem or pathway that their identifiers have in BiGG, VMH, KEGG or MetaCyc, so a group may be only a fragment of its pathway.

1. Glucose 6-phosphate dehydrogenase (G6PDH2r), EC 1.1.1.49
   D-Glucose 6-phosphate + NADP+ <-> 6-phospho-D-glucono-1,5-lactone + H+ + NADPH  (cytosol)
   Genes: fig_2745_489_peg_690

2. 6-phosphogluconolactonase (PGL), EC 3.1.1.31
   6-phospho-D-glucono-1,5-lactone + H2O -> 6-Phospho-D-gluconate + H+  (cytosol)
   Genes: fig_2745_489_peg_691

3. 6-phosphogluconate dehydratase (EDD), EC 4.2.1.12
   6-Phospho-D-gluconate -> 2-Dehydro-3-deoxy-D-gluconate 6-phosphate + H2O  (cytosol)
   Genes: fig_2745_489_peg_696

4. 2-dehydro-3-deoxy-phosphogluconate aldolase (EDA), EC 4.1.2.55
   2-Dehydro-3-deoxy-D-gluconate 6-phosphate -> Glyceraldehyde 3-phosphate + Pyruvate  (cytosol)
   Genes: fig_2745_489_peg_692

5. Transaldolase (TALA), EC 2.2.1.2
   Glyceraldehyde 3-phosphate + Sedoheptulose 7-phosphate <-> D-Erythrose 4-phosphate + D-Fructose 6-phosphate  (cytosol)
   Genes: fig_2745_489_peg_3208 or fig_2745_489_peg_3248 or fig_2745_489_peg_3883

6. Transketolase (TKT2), EC 2.2.1.1
   D-Erythrose 4-phosphate + D-Xylulose 5-phosphate <-> D-Fructose 6-phosphate + Glyceraldehyde 3-phosphate  (cytosol)
   Genes: fig_2745_489_peg_3818 or fig_2745_489_peg_3937 or fig_2745_489_peg_3967 or (fig_2745_489_peg_3967 and fig_2745_489_peg_3968)

7. Transketolase (TKT1), EC 2.2.1.1
   Alpha-D-Ribose 5-phosphate + D-Xylulose 5-phosphate <-> Glyceraldehyde 3-phosphate + Sedoheptulose 7-phosphate  (cytosol)
   Genes: fig_2745_489_peg_3818 or fig_2745_489_peg_3937 or fig_2745_489_peg_3967 or (fig_2745_489_peg_3967 and fig_2745_489_peg_3968)

8. Glucose 6 phosphate isomerase (G6PI), EC 5.3.1.9
   D-Glucose 6-phosphate <-> Beta D glucose 6 phosphate  (cytosol)
   Genes: fig_2745_489_peg_892

9. Beta-D-Glucose-6-phosphate NADP+ 1-oxoreductase (G6PBDH), EC 1.1.1.49
   NADP+ + Beta D glucose 6 phosphate -> 6-phospho-D-glucono-1,5-lactone + H+ + NADPH  (cytosol)
   Genes: fig_2745_489_peg_690

10. Ribose-5-phosphate isomerase (RPI), EC 5.3.1.6
   Alpha-D-Ribose 5-phosphate <-> D-Ribulose 5-phosphate  (cytosol)
   Genes: fig_2745_489_peg_2513 or fig_2745_489_peg_3880

11. Ribulose 5-phosphate 3-epimerase (RPE), EC 5.1.3.1
   D-Ribulose 5-phosphate <-> D-Xylulose 5-phosphate  (cytosol)
   Genes: fig_2745_489_peg_2315

Genes: fig_2745_489_peg_692, fig_2745_489_peg_696, fig_2745_489_peg_690, fig_2745_489_peg_892, fig_2745_489_peg_691, fig_2745_489_peg_2315, fig_2745_489_peg_2513, fig_2745_489_peg_3880, fig_2745_489_peg_3208, fig_2745_489_peg_3248, fig_2745_489_peg_3883, fig_2745_489_peg_3818, fig_2745_489_peg_3937, fig_2745_489_peg_3967, fig_2745_489_peg_3968